Beta-alanine metabolism in Helicobacter pylori NQ4110
Subsystem of AGORA2 Helicobacter pylori NQ4110, a genome-scale metabolic model of Helicobacter pylori NQ4110, version 2.01. It holds 3 reactions and 4 genes.
Reactions are grouped by the subsystem they have in other AGORA2 strains.

reaction | equation | compartment | EC | gene rule | PMID
ABUTD: Aminobutyraldehyde Dehydrogenase | 4-Aminobutanal + H2O + NAD+ → 4-Aminobutanoate + 2 H+ + NADH | cytoplasm | 1.2.1.-, 1.2.1.19, 1.2.1.3 | WP_000860962.1 or AYS32_RS05915 | -
ASP1DC: Aspartate 1-Decarboxylase | L-aspartate + H+ → beta-alanine + CO2 | cytoplasm | 4.1.1.11, 4.1.1.15 | 992031.3.215.peg | -
BAMHH: beta-Alanyl-N(pai)-methyl-L-histidine hydrolase | Anserine + H2O ⇌ 3-Methylhistidine + beta-alanine | cytoplasm | - | AYS32_RS02875 | -

Genes: WP_000860962.1, AYS32_RS05915, 992031.3.215.peg, AYS32_RS02875